Pathway: Biotin metabolism - Bacillus subtilis subsp. subtilis AG1839
KEGG pathway bsut00780
Organism: Bacillus subtilis subsp. subtilis AG1839 (Prokaryotes > Bacteria > Bacilli > Bacillus)
Genes are placed on KEGG's reference pathway by orthology. The organism may not use every step.
Class: Metabolism > Metabolism of cofactors and vitamins

Biotin (vitamin H or vitamin B7) is the essential cofactor of biotin-dependent carboxylases, such as pyruvate carboxylase and acetyl-CoA carboxylase. Mammals cannot synthesize biotin, while in bacteria, fungi, and plants it is synthesized from pimelate thioester through different pathways. In E. coli and many organisms, pimelate thioester is derived from malonyl-ACP. The pathway starts with the methylation to malonyl-ACP methyl ester, followed by the fatty acid chain elongation cycle to form pimeloyl-ACP methyl ester, which is then demethylated to form pimeloyl-ACP. Pimeloyl-ACP is converted to biotin through the final four steps in the biotin bicyclic ring assembly, which are conserved among biotin-producing organisms. In B. subtilis, biotin is derived from pimeloyl-ACP formed by oxidative cleavage of long-chain acyl-ACPs. Some bacteria synthesize biotin from pimeloyl-CoA derived from pimelate. Biotin is covalently attached to biotin-dependent carboxylase by biotin protein ligase, also known as holocarboxylase synthase in mammals, to form an active holocarboxylase. After degradation of the biotinylated carboxylase into biocytin, it is further degraded by biotinidase to release free biotin, which is recycled in holocarboxylase synthesis. Biotin is catabolized by beta-oxidation of the valeric acid side chain or oxidation of sulfur in the heterocyclic ring.

Biotin biosynthesis, pimeloyl-ACP/CoA => biotin (module M00123, complete in this genome)
Step 1: Pimeloyl-[acyl-carrier protein] => 8-Amino-7-oxononanoate. Pimeloyl-[acyl-carrier protein] + L-Alanine <=> 8-Amino-7-oxononanoate + Acyl-carrier protein + CO2 (R10124, EC 2.3.1.47). Catalysed by 8-amino-7-oxononanoate synthase: bioF (BSUB_03211).
Step 2: New starting compound: Pimeloyl-CoA => 8-Amino-7-oxononanoate. Pimeloyl-CoA + L-Alanine <=> 8-Amino-7-oxononanoate + CoA + CO2 (R03210, EC 2.3.1.47). Catalysed by 8-amino-7-oxononanoate synthase: bioF.
Step 3: 8-Amino-7-oxononanoate => 7,8-Diaminononanoate. Reaction R03231. No gene is listed for this step.
  Alternative to step 3: 8-Amino-7-oxononanoate => 7,8-Diaminononanoate. L-Lysine + 8-Amino-7-oxononanoate <=> L-2-Aminoadipate 6-semialdehyde + 7,8-Diaminononanoate (R10699, EC 2.6.1.105). Catalysed by lysine---8-amino-7-oxononanoate aminotransferase: bioK (BSUB_03212).
Step 4: 7,8-Diaminononanoate => Dethiobiotin. ATP + 7,8-Diaminononanoate + CO2 <=> ADP + Orthophosphate + Dethiobiotin (R03182, EC 6.3.3.3). Catalysed by dethiobiotin synthetase: bioD (BSUB_03210).
Step 5: Dethiobiotin => Biotin. Dethiobiotin + Sulfur donor + 2 S-Adenosyl-L-methionine + 2 e- + 2 H+ <=> Biotin + 2 L-Methionine + 2 5'-Deoxyadenosine (R01078, EC 2.8.1.6). Catalysed by biotin synthase: bioB (BSUB_03209).

Pimeloyl-ACP biosynthesis, BioC-BioH pathway, malonyl-ACP => pimeloyl-ACP (module M00572, partly present)
Step 1: Malonyl-[acyl-carrier protein] => Malonyl-[acp] methyl ester. Reaction R09543. No gene is listed for this step.
Step 2: Malonyl-[acp] methyl ester => 3-Ketoglutaryl-[acp] methyl ester. Malonyl-[acp] methyl ester + Malonyl-[acyl-carrier protein] <=> 3-Ketoglutaryl-[acp] methyl ester + CO2 + Acyl-carrier protein (R10115, EC 2.3.1.179). Catalysed by 3-oxoacyl-[acyl-carrier-protein] synthase II: fabF (BSUB_01233).
Step 3: 3-Ketoglutaryl-[acp] methyl ester => 3-Hydroxyglutaryl-[acp] methyl ester. 3-Ketoglutaryl-[acp] methyl ester + NADPH + H+ <=> 3-Hydroxyglutaryl-[acp] methyl ester + NADP+ (R10116, EC 1.1.1.100). Catalysed by 3-oxoacyl-[acyl-carrier protein] reductase: fabG (BSUB_01722), ymfI (BSUB_01818), ytkK (BSUB_03132), yusR (BSUB_03513).
Step 4: 3-Hydroxyglutaryl-[acp] methyl ester => Enoylglutaryl-[acp] methyl ester. 3-Hydroxyglutaryl-[acp] methyl ester <=> Enoylglutaryl-[acp] methyl ester + H2O (R10117, EC 4.2.1.59). Catalysed by 3-hydroxyacyl-[acyl-carrier-protein] dehydratase: ycsD (BSUB_00455), fabZ (BSUB_03871).
Step 5: Enoylglutaryl-[acp] methyl ester => Glutaryl-[acp] methyl ester. Enoylglutaryl-[acp] methyl ester + NADPH + H+ <=> Glutaryl-[acp] methyl ester + NADP+ (R10118, EC 1.3.1.10). Catalysed by enoyl-[acyl-carrier protein] reductase I: fabI (BSUB_01274).
Step 6: Glutaryl-[acp] methyl ester => 3-Ketopimeloyl-[acp] methyl ester. Glutaryl-[acp] methyl ester + Malonyl-[acyl-carrier protein] <=> 3-Ketopimeloyl-[acp] methyl ester + CO2 + Acyl-carrier protein (R10119, EC 2.3.1.179). Catalysed by 3-oxoacyl-[acyl-carrier-protein] synthase II: fabF.
Step 7: 3-Ketopimeloyl-[acp] methyl ester => 3-Hydroxypimeloyl-[acp] methyl ester. 3-Ketopimeloyl-[acp] methyl ester + NADPH + H+ <=> 3-Hydroxypimeloyl-[acp] methyl ester + NADP+ (R10120, EC 1.1.1.100). Catalysed by 3-oxoacyl-[acyl-carrier protein] reductase: fabG, ymfI, ytkK, yusR.
Step 8: 3-Hydroxypimeloyl-[acp] methyl ester => Enoylpimeloyl-[acp] methyl ester. 3-Hydroxypimeloyl-[acp] methyl ester <=> Enoylpimeloyl-[acp] methyl ester + H2O (R10121, EC 4.2.1.59). Catalysed by 3-hydroxyacyl-[acyl-carrier-protein] dehydratase: ycsD, fabZ.
Step 9: Enoylpimeloyl-[acp] methyl ester => Pimeloyl-[acyl-carrier protein] methyl ester. Enoylpimeloyl-[acp] methyl ester + NADPH + H+ <=> Pimeloyl-[acyl-carrier protein] methyl ester + NADP+ (R10122, EC 1.3.1.10). Catalysed by enoyl-[acyl-carrier protein] reductase I: fabI.
Step 10: Pimeloyl-[acyl-carrier protein] methyl ester => Pimeloyl-[acyl-carrier protein]. Reaction R09725. No gene is listed for this step.

Further reactions
  Pimelate => Pimeloyl-CoA. ATP + Pimelate + CoA <=> AMP + Diphosphate + Pimeloyl-CoA (R03209, EC 6.2.1.14). Catalysed by 6-carboxyhexanoate--CoA ligase: bioW (BSUB_03213).
  Long-chain acyl-[acyl-carrier protein] => Pimeloyl-[acyl-carrier protein]. Long-chain acyl-[acyl-carrier protein] + 2 Reduced flavodoxin + 3 Oxygen <=> Pimeloyl-[acyl-carrier protein] + n-Alkanal + 2 Oxidized flavodoxin + 3 H2O (R10123, EC 1.14.14.46). Catalysed by pimeloyl-[acyl-carrier protein] synthase: bioI (BSUB_03208).
  8-Amino-7-(carboxyamino)nonanoate => Dethiobiotin. 8-Amino-7-(carboxyamino)nonanoate + ATP <=> Dethiobiotin + ADP + Orthophosphate (R12934, EC 6.3.3.3). Catalysed by dethiobiotin synthetase: bioD.
  Biotin => Biotinyl-5'-AMP. ATP + Biotin <=> Diphosphate + Biotinyl-5'-AMP (R01074, EC 6.3.4.15). Catalysed by BirA family transcriptional regulator, biotin operon repressor / biotin---[acetyl-CoA-carboxylase] ligase: birA (BSUB_02411).
  Biotinyl-5'-AMP => Holo-[carboxylase]. Biotinyl-5'-AMP + Apo-[carboxylase] <=> AMP + Holo-[carboxylase] (R05145, EC 6.3.4.15). Catalysed by BirA family transcriptional regulator, biotin operon repressor / biotin---[acetyl-CoA-carboxylase] ligase: birA.

Modules complete in this genome
  Biotin biosynthesis, pimeloyl-ACP/CoA => biotin (M00123)
  Biotin biosynthesis, BioI pathway, long-chain-acyl-ACP => pimeloyl-ACP => biotin (M00573)
  Biotin biosynthesis, BioW pathway, pimelate => pimeloyl-CoA => biotin (M00577)
